2676753.3 (emmamglass/bacterialvaginosis_interactions): Carbon fixation in photosynthetic organisms
Organism: Bifidobacteriaceae bacterium NR043
3 reactions and 4 genes.
The model file names no subsystems; reactions are grouped by the subsystem or pathway that their identifiers have in BiGG, VMH, KEGG or MetaCyc, so a group may be only a fragment of its pathway.
Gene identifiers with a prefix, such as gva:HMPREF0424_0902, appear to be sequence matches in KEGG and can belong to other species.

1. Transketolase, Putative (rxn31366_c), EC 2.2.1.1
   D-fructose-6-phosphate + Glyceraldehyde3-phosphate <=> D-Xylulose5-phosphate + D-Erythrose4-phosphate  (cytosol)
   Genes: gva:HMPREF0424_0902 or apv:Apar_0129

2. Sedoheptulose 1,7-Bisphosphate D-Glyceraldehyde-3-Phosphate-Lyase (rxn31868_c), EC 4.1.2.-, 4.1.2.13
   Glycerone-phosphate + D-Erythrose4-phosphate <=> Sedoheptulose 1,7-bisphosphate  (cytosol)
   Genes: gva:HMPREF0424_0114

3. D-fructose-6-phosphate D-erythrose-4-phosphate-lyase (adding phosphate, acetyl-phosphate-forming) (rxn15060_c), EC 4.1.2.22
   6-O-phosphonato-beta-D-fructofuranose + Phosphate => H2O + Acetylphosphate + D-Erythrose4-phosphate  (cytosol)
   Genes: gva:HMPREF0424_0625

Genes: gva:HMPREF0424_0114, gva:HMPREF0424_0902, apv:Apar_0129, gva:HMPREF0424_0625